Organism: Bos taurus
Category: Metabolic
Propagated by homology from PW017233

Reactions among these elements
1. Dihydroxyacetone phosphate + NADH => Glycerol 3-phosphate + NAD; catalysed by Glycerol-3-phosphate dehydrogenase [NAD(+)], cytoplasmic (GPD1)
2. Tetradecanoyl-CoA  + Glycerol 3-phosphate => Coenzyme A + LysoPA(14:0/0:0); catalysed by Glycerol-3-phosphate acyltransferase (GNPAT), glycerol-3-phosphate acyltransferase
3. LysoPA(14:0/0:0) + Tetracosanoyl-CoA   => Coenzyme A + PA(14:0/24:0); catalysed by 1-Acyl-sn-glycerol-3-phosphate acyltransferase (AGPAT1)
4. PA(14:0/24:0) + Water => DG(14:0/24:0/0:0) + Phosphate; catalysed by Phosphatidate phosphatase

Proteins
Glycerol-3-phosphate dehydrogenase [NAD(+)], cytoplasmic (GPD1, Q5EA88)

Metabolites
Coenzyme A; DG(14:0/24:0/0:0); Dihydroxyacetone phosphate; Glycerol 3-phosphate; Hydrogen Ion; LysoPA(14:0/0:0); NAD; NADH; PA(14:0/24:0); Phosphate; Tetracosanoyl-CoA  ; Tetradecanoyl-CoA ; TG(14:0/24:0/16:0); Water

Summary
A triglyceride (TG, triacylglycerol, TAG, or triacylglyceride) is an ester derived from glycerol and three fatty acids. Triglycerides are the main constituents of body fat in humans and other animals, as well as vegetable fat. They are also present in the blood to enable the bidirectional transference of adipose fat and blood glucose from the liver, and are a major component of human skin oils. (Wikipedia) De novo biosynthesis of triglycerides is also known as the phosphatidic acid pathway, and it is mainly associated with the liver and adipose tissue. All membrane-localized enzymes are coloured dark green in the image. First, dihydroxyacetone phosphate (or glycerone phosphate) from glycolysis is used by the cytosolic enzyme glycerol-3-phosphate dehydrogenase [NAD(+)] to synthesize sn-glycerol 3-phosphate. Second, the mitochondrial outer membrane enzyme glycerol-3-phosphate acyltransferase esterifies an acyl-group to the sn-1 position of sn-glycerol 3-phosphate to form 1-acyl-sn-glycerol 3-phosphate (lysophosphatidic acid or LPA). The next three steps are localized to the endoplasmic reticulum membrane. The enzyme 1-acyl-sn-glycerol-3-phosphate acyltransferase converts LPA into phosphatidic acid (1,2-diacyl-sn-glycerol 3-phosphate) by esterifying an acyl-group to the sn-2 position of the glycerol backbone. Next, magnesium-dependent phosphatidate phosphatase catalyzes the conversion of phosphatidic acid into diacylglycerol. Last, the enzyme diacylglycerol O-acyltransferase synthesizes triacylglycerol from diacylglycerol and a fatty acyl-CoA.

Pathway: De Novo Triacylglycerol Biosynthesis TG(14:0/24:0/16:0) (PW152778)